229919.9 (emmamglass/ProbioticsAndWomensHealth): Streptomycin biosynthesis
Organism: Anaerolinea thermolimosa
8 reactions and 26 genes.
The model file names no subsystems; reactions are grouped by the subsystem or pathway that their identifiers have in BiGG, VMH, KEGG or MetaCyc, so a group may be only a fragment of its pathway.
Gene identifiers with a prefix, such as atm:ANT_03150, appear to be sequence matches in KEGG and can belong to other species.

- TTP + Glucose-1-phosphate ⇌ dTDPglucose + PPi in the cytosol. Dttp:Alpha-D-Glucose-1-Phosphate Thymidylyltransferase (EC 2.7.7.24), encoded by atm:ANT_03150 or atm:ANT_29330 or xyl:ET495_09035.
- dTDPglucose → H2O + dTDP-4-oxo-6-deoxy-D-glucose in the cytosol. Dtdp-Glucose 4,6-Dehydratase (EC 4.2.1.46), encoded by thh:CDI07_09365 or atm:ANT_29340 or atm:ANT_11670.
- dTDP-4-oxo-6-deoxy-D-glucose ⇌ dTDP-4-oxo-L-rhamnose in the cytosol. dTDP-4-dehydro-6-deoxy-D-glucose 3,5-epimerase (EC 5.1.3.13), encoded by atm:ANT_29350.
- dTDP-4-oxo-L-rhamnose + NADPH + H+ ⇌ dTDP-rhamnose + NADP in the cytosol. Dtdp-4-Dehydrorhamnose Reductase (EC 1.1.1.133), encoded by atm:ANT_29320 or atm:ANT_06350.
- 6-O-phosphonato-alpha-D-glucopyranose → Inositol 3-phosphate in the cytosol. 1D-myo-inositol-3-phosphate lyase (isomerizing) (EC 5.5.1.4), encoded by mes:Meso_2694 or atm:ANT_12130.
- H2O + Inositol 3-phosphate → Phosphate + L-Inositol in the cytosol. Myo-Inositol-1(Or 4)-Monophosphatase (EC 3.1.3.25), encoded by atm:ANT_05880.
- NAD + L-Inositol ⇌ 2-Inosose + NADH + H+ in the cytosol. myo-Inositol:NAD+ 2-oxidoreductase (EC 1.1.1.18), encoded by meku:HUW50_03535 or eav:EH197_09605 or pchi:PC41400_10920 or pfla:Pflav_072530 or mas:Mahau_2741 or agv:OJF2_43990 or ipa:Isop_0595 or ccap:AES38_00525 or muh:HYN43_022425.
- ATP + D-Glucose ⇌ D-glucose-6-phosphate + ADP + H+ in the cytosol. Hexokinase (EC 2.7.1.1, 2.7.1.2), encoded by atm:ANT_08960 or chy:CHY_0270 or atm:ANT_13270 or aba:Acid345_0003 or dku:Desku_3303.

Genes: atm:ANT_29320, atm:ANT_06350, atm:ANT_03150, atm:ANT_29330, xyl:ET495_09035, atm:ANT_29350, meku:HUW50_03535, eav:EH197_09605, pchi:PC41400_10920, pfla:Pflav_072530, mas:Mahau_2741, agv:OJF2_43990, ipa:Isop_0595, ccap:AES38_00525, muh:HYN43_022425, mes:Meso_2694, atm:ANT_12130, atm:ANT_08960, chy:CHY_0270, atm:ANT_13270, aba:Acid345_0003, dku:Desku_3303, atm:ANT_05880, thh:CDI07_09365, atm:ANT_29340, atm:ANT_11670